adipate biosynthesis in an organism or community that the file does not name
Subsystem of filtered-Reactions.tbl (DriesClose/Validation-PaRMMoSaHN), a genome-scale metabolic model of an organism or community that the file does not name. It holds 20 reactions and 6 genes.

1. Succinyl-CoA:acetyl-CoA C-acyltransferase (rxn00598_c0), EC 2.3.1.9, 2.3.1.16
   CoA + 3-Oxoadipyl-CoA -> Acetyl-CoA + Succinyl-CoA  (cytosol)
   Genes: NOEMGP_10645 or NOEMGP_14215 or NOEMGP_15040
   KEGG R00829; MetaNetX MNXR94967

2. (S)-3-Hydroxybutanoyl-CoA:NAD+ oxidoreductase (rxn01451_c0), EC 1.1.1.35
   NAD + (S)-3-Hydroxybutyryl-CoA <-> H+ + NADH + Acetoacetyl-CoA  (cytosol)
   Genes: NOEMGP_10635 or NOEMGP_14205 or NOEMGP_15045
   KEGG R01975; MetaNetX MNXR100541

3. (S)-3-Hydroxyhexadecanoyl-CoA:NAD+ oxidoreductase (rxn03239_c0), EC 1.1.1.35
   NAD + (S)-3-Hydroxyhexadecanoyl-CoA <-> H+ + NADH + 3-Oxopalmitoyl-CoA  (cytosol)
   Genes: NOEMGP_10635 or NOEMGP_14205 or NOEMGP_15045
   KEGG R04737; MetaNetX MNXR100548

4. (S)-3-Hydroxydodecanoyl-CoA:NAD+ oxidoreductase (rxn03242_c0), EC 1.1.1.35
   NAD + (S)-3-Hydroxydodecanoyl-CoA <-> H+ + NADH + 3-Oxododecanoyl-CoA  (cytosol)
   Genes: NOEMGP_10635 or NOEMGP_14205 or NOEMGP_15045
   KEGG R04741; MetaNetX MNXR100546

5. (S)-Hydroxydecanoyl-CoA:NAD+ oxidoreductase (rxn03244_c0), EC 1.1.1.35
   NAD + (S)-Hydroxydecanoyl-CoA <-> H+ + NADH + 3-Oxodecanoyl-CoA  (cytosol)
   Genes: NOEMGP_10635 or NOEMGP_14205 or NOEMGP_15045
   KEGG R04743; MetaNetX MNXR100545

6. (S)-Hydroxyoctanoyl-CoA:NAD+ oxidoreductase (rxn03246_c0), EC 1.1.1.35
   NAD + (S)-Hydroxyoctanoyl-CoA <-> H+ + NADH + 3-Oxooctanoyl-CoA  (cytosol)
   Genes: NOEMGP_10635 or NOEMGP_14205 or NOEMGP_15045
   KEGG R04745; MetaNetX MNXR100544

7. (S)-Hydroxyhexanoyl-CoA:NAD+ oxidoreductase (rxn03249_c0), EC 1.1.1.35
   NAD + (S)-Hydroxyhexanoyl-CoA <-> H+ + NADH + 3-Oxohexanoyl-CoA  (cytosol)
   Genes: NOEMGP_10635 or NOEMGP_14205 or NOEMGP_15045
   KEGG R04748; MetaNetX MNXR100543

8. 3alpha,7alpha,24-trihydroxy-5beta-cholestanoyl-CoA:NAD+ oxidoreductase (rxn03287_c0), EC 1.1.1.35
   NAD + 3alpha,7alpha,24-Trihydroxy-5beta-cholestanoyl-CoA <-> H+ + NADH + 3alpha,7alpha-Dihydroxy-5beta-24-oxocholestanoyl-CoA  (cytosol)
   Genes: NOEMGP_10635 or NOEMGP_14205 or NOEMGP_15045
   KEGG R04810; MetaNetX MNXR109134

9. 3alpha,7alpha,12alpha,24-tetrahydroxy-5beta-cholestanoyl-CoA:NAD+ oxidoreductase (rxn03289_c0), EC 1.1.1.35
   NAD + 3alpha,7alpha,12alpha,24-Tetrahydroxy-5beta-cholestanoyl-CoA <-> H+ + NADH + 3alpha,7alpha,12alpha-Trihydroxy-5beta-24-oxocholestanoyl-CoA  (cytosol)
   Genes: NOEMGP_10635 or NOEMGP_14205 or NOEMGP_15045
   KEGG R04812; MetaNetX MNXR109136

10. 3alpha,7alpha,12alpha,24-tetrahydroxy-5beta-cholestanoyl-CoA:NAD+ oxidoreductase (rxn15495_c0), EC 1.1.1.35
   NAD + (24R,25R)-3alpha,7alpha,12alpha,24-Tetrahydroxy-5beta-cholestan-26- oyl-CoA <-> H+ + NADH + 3alpha,7alpha,12alpha-Trihydroxy-5beta-24-oxocholestanoyl-CoA  (cytosol)
   Genes: NOEMGP_10635 or NOEMGP_14205 or NOEMGP_15045

11. (3S)-3-Hydroxyacyl-CoA:NAD+ oxidoreductase (rxn03860_c0), EC 1.1.1.35
   NAD + (Hydroxymethylphenyl)succinyl-CoA <-> H+ + NADH + Benzoylsuccinyl-CoA  (cytosol)
   Genes: NOEMGP_10635 or NOEMGP_14205 or NOEMGP_15045
   KEGG R05575; MetaNetX MNXR109693

12. (S)-3-hydroxyacyl-CoA:NAD+ oxidoreductase (rxn04750_c0), EC 1.1.1.35
   H+ + NADH + 3-Oxoadipyl-CoA -> NAD + (3S)-3-Hydroxyadipyl-CoA  (cytosol)
   Genes: NOEMGP_10635 or NOEMGP_14205 or NOEMGP_15045
   KEGG R06941; MetaNetX MNXR100555

13. (3S)-3-Hydroxyacyl-CoA:NAD+ oxidoreductase (rxn06037_c0), EC 1.1.1.35
   NAD + (S)-3-Hydroxyacyl-CoA <-> H+ + NADH + 3-Oxoacyl-CoA  (cytosol)
   Genes: NOEMGP_10635 or NOEMGP_14205 or NOEMGP_15045
   KEGG R01778; MetaNetX MNXR100551

14. (S)-3-Hydroxytetradecanoyl-CoA:NAD+ oxidoreductase (rxn06777_c0), EC 1.1.1.35
   H+ + NADH + 3-Oxotetradecanoyl-CoA -> NAD + (S)-3-Hydroxytetradecanoyl-CoA  (cytosol)
   Genes: NOEMGP_10635 or NOEMGP_14205 or NOEMGP_15045
   KEGG R04739; MetaNetX MNXR100547

15. rxn07680 (rxn07680_c0), EC 1.1.1.35
   NAD + 3-Hydroxy-OPC8-CoA <-> H+ + NADH + 3-Oxo-OPC8-CoA  (cytosol)
   Genes: NOEMGP_10635 or NOEMGP_14205 or NOEMGP_15045
   KEGG R07890; MetaNetX MNXR111473

16. rxn07684 (rxn07684_c0), EC 1.1.1.35
   NAD + 3-Hydroxy-OPC6-CoA <-> H+ + NADH + 3-Oxo-OPC6-CoA  (cytosol)
   Genes: NOEMGP_10635 or NOEMGP_14205 or NOEMGP_15045
   KEGG R07894; MetaNetX MNXR111477

17. rxn07688 (rxn07688_c0), EC 1.1.1.35
   NAD + 3-Hydroxy-OPC4-CoA <-> H+ + NADH + 3-Oxo-OPC4-CoA  (cytosol)
   Genes: NOEMGP_10635 or NOEMGP_14205 or NOEMGP_15045
   KEGG R07898; MetaNetX MNXR111481

18. 3-hydroxy-5-methylhex-4-enoyl-CoA:NAD+ oxidoreductase (rxn07883_c0), EC 1.1.1.35
   NAD + 3-Hydroxy-5-methylhex-4-enoyl-CoA <-> H+ + NADH + 5-Methyl-3-oxo-4-hexenoyl-CoA  (cytosol)
   Genes: NOEMGP_10635 or NOEMGP_14205 or NOEMGP_15045
   KEGG R08094; MetaNetX MNXR111673

19. 3-hydroxyacyl-CoA dehydrogenase (3-oxooctadecanoyl-CoA) (rxn08700_c0), EC 1.1.1.35
   NAD + (S)-3-Hydroxyoctadecanoyl-CoA -> H+ + NADH + 3-Oxostearoyl-CoA  (cytosol)
   Genes: NOEMGP_10635 or NOEMGP_14205 or NOEMGP_15045

20. 3-Hydroxy-2-methylpropanoate:NAD+ oxidoreductase (rxn15510_c0), EC 1.1.1.35
   NAD + (2R)-3-hydroxy-2-methylpropanoate <-> H+ + NADH + (2S)-2-methyl-3-oxopropanoate  (cytosol)
   Genes: NOEMGP_10635 or NOEMGP_14205 or NOEMGP_15045